AGORA 1.03 Aeromonas hydrophila subsp. hydrophila ATCC 7966: Citric acid cycle
Organism: Aeromonas hydrophila subsp. hydrophila ATCC 7966
23 reactions and 33 genes.

1. Aconitase (ACONT), EC 4.2.1.3
   Citrate ⇌ Isocitrate  (cytosol)
   Genes: 380703.5.peg.3655

2. aconitase (half-reaction B, Isocitrate hydro-lyase) (ACONTb), EC 4.2.1.3
   cis-Aconitate + H2O ⇌ Isocitrate  (cytosol)
   Genes: g.26547.CDS.3093 or (g.26547.CDS.3093 and unknown gene)

3. isocitrate dehydrogenase NAD (ICDHx), EC 1.1.1.286, 1.1.1.41
   Isocitrate + NAD+ ⇌ 2-Oxoglutarate + CO2 + NADH  (cytosol)
   Genes: 380703.5.peg.1101

4. 2-oxoglutarate dehydrogenase (r0163c)
   2-Oxoglutarate + H+ + Thiamine diphosphate → 3-Carboxy-1-hydroxypropyl-ThPP + CO2  (cytosol)
   Genes: g.26547.CDS.1088

5. 3-Carboxy-1-hydroxypropyl-ThPP:lipoamide (3CARLPDH)
   3-Carboxy-1-hydroxypropyl-ThPP + lipoamide ⇌ S-Succinyldihydrolipoamide + Thiamine diphosphate  (cytosol)
   Genes: g.26547.CDS.1088

6. Isocitrate Dehydrogenase (NADP) (ICDHy)
   Isocitrate + NADP+ → 2-Oxoglutarate + CO2 + NADPH  (cytosol)
   Genes: 380703.5.peg.1378

7. Isocitrate lyase (ICL), EC 4.1.3.1
   Isocitrate → glyoxylate + Succinate  (cytosol)
   Genes: 380703.5.peg.2693 or 380703.5.peg.2694

8. succinate dehydrogenase (SUCD1), EC 1.3.5.1
   FAD + Succinate ⇌ FADH2 + Fumarate  (cytosol)
   Genes: g.26547.CDS.1923 or g.26547.CDS.1513 or ((g.26547.CDS.1884 or g.26547.CDS.3590) and (g.26547.CDS.3493 or g.26547.CDS.1788) and unknown gene) or g.26547.CDS.3473 or g.26547.CDS.3368

9. fumarate reductase (FRD2)
   Fumarate + Menaquinol 8 → Menaquinone 8 + Succinate  (cytosol)
   Genes: (380703.5.peg.1850 and 380703.5.peg.1851 and 380703.5.peg.1852 and 380703.5.peg.1853) or (380703.5.peg.3061 and 380703.5.peg.3062)

10. succinate dehydrogenase (irreversible) (menaquinone8) (SUCDimq)
   Menaquinone 8 + Succinate → Fumarate + Menaquinol 8  (cytosol)
   Genes: (380703.5.peg.1850 and 380703.5.peg.1851 and 380703.5.peg.1852 and 380703.5.peg.1853) or (380703.5.peg.3061 and 380703.5.peg.3062)

11. fumarate reductase (FRD3), EC 1.3.99.1
   2-Demethylmenaquinol 8 + Fumarate → 2-Demethylmenaquinone 8 + Succinate  (cytosol)
   Genes: (380703.5.peg.1850 and 380703.5.peg.1851 and 380703.5.peg.1852 and 380703.5.peg.1853) or (380703.5.peg.3061 and 380703.5.peg.3062)

12. succinate dehydrogenase (irreversible) (SUCDi)
   Ubiquinone-8 + Succinate → Fumarate + Ubiquinol-8  (cytosol)
   Genes: (380703.5.peg.1850 and 380703.5.peg.1851 and 380703.5.peg.1852 and 380703.5.peg.1853) or (380703.5.peg.3061 and 380703.5.peg.3062)

13. fumarate reductase (FRD7)
   Fumarate + Ubiquinol-8 → Ubiquinone-8 + Succinate  (cytosol)

14. succinyl-CoA synthetase (ADP-forming) (SUCOAS), EC 6.2.1.5
   ATP + CoA + Succinate ⇌ ADP + phosphate + Succinyl-CoA  (cytosol)
   Genes: 380703.5.peg.1856 or 380703.5.peg.1857

15. succinyl-CoA:enzyme N6-(dihydrolipoyl)lysine S-succinyltransferase, irreversible (r0556ci)
   dihydrolipoamide + Succinyl-CoA → S-Succinyldihydrolipoamide + CoA  (cytosol)
   Genes: g.26547.CDS.1134

16. Fumarase (FUM), EC 4.2.1.2
   Fumarate + H2O ⇌ (S)-malate(2-)  (cytosol)
   Genes: 380703.5.peg.2319 or 380703.5.peg.3145

17. Malate Dehydrogenase (MDH), EC 1.1.1.299, 1.1.1.37
   (S)-malate(2-) + NAD+ ⇌ H+ + NADH + Oxaloacetate  (cytosol)
   Genes: 380703.5.peg.632

18. ITP oxaloacetate carboxy lyase adding ITP phosphoenolpyruvate forming, irreversible (OAACLi)
   ITP(3-) + Oxaloacetate → CO2 + IDP(3-) + Phosphoenolpyruvate  (cytosol)
   Genes: g.26547.CDS.833

19. Oxaloacetate synthase, reversible (OAASr)
   Citrate + CoA + H+ ⇌ Acetyl-CoA + H2O + Oxaloacetate  (cytosol)
   Genes: 380703.5.peg.1849

20. phosphoenolpyruvate carboxykinase (PPCK), EC 4.1.1.49
   ATP + Oxaloacetate → ADP + CO2 + Phosphoenolpyruvate  (cytosol)
   Genes: 380703.5.peg.538

21. malic enzyme (NAD) (ME1), EC 1.1.1.38, 1.1.1.39
   (S)-malate(2-) + NAD+ → CO2 + NADH + pyruvate  (cytosol)
   Genes: g.26547.CDS.1566 or g.26547.CDS.2184 or g.26547.CDS.1979

22. aconitase (half-reaction A, Citrate hydro-lyase) (ACONTa), EC 4.2.1.3
   Citrate ⇌ cis-Aconitate + H2O  (cytosol)
   Genes: g.26547.CDS.3093 or (g.26547.CDS.3093 and unknown gene)

23. succinate dehyrdogenase (SUCD4)
   FADH2 + Ubiquinone-8 ⇌ FAD + Ubiquinol-8  (cytosol)
   Genes: ((g.26547.CDS.1884 or g.26547.CDS.3590) and (g.26547.CDS.3493 or g.26547.CDS.1788)) or g.26547.CDS.1923 or g.26547.CDS.1513